One subsystem of Recon3_3 (opencobra/COBRA.papers), a genome-scale metabolic model of Homo sapiens: 31 reactions and 15 genes.
The model file names no subsystems; reactions are grouped by the subsystem or pathway that their identifiers have in BiGG, VMH, KEGG or MetaCyc, so a group may be only a fragment of its pathway.

1. N-Acetyllactosaminide Alpha-2, 3-Sialyltransferase, EC 2.4.99.6
   Cytidine-5'-Monophosphate-N-Acetyl-Beta-Neuraminate + D-Glucosylceramide -> Cytidine 5'-Monophosphate + IV3-a-Neu5Ac-Lc4Cer ((Gal)2 (Glc)1 (GlcNAc)1 (Neu5Ac)1 (Cer)1)  (cytosol)
   Genes: ST3GAL4 or ST3GAL3

2. 3-Galactosyl-N-Acetylglucosaminide 4-Alpha-L-Fucosyltransferase, EC 2.4.1.65
   Guanosine-5'-Diphosphate-L-Fucose + IV3-a-Neu5Ac-Lc4Cer ((Gal)2 (Glc)1 (GlcNAc)1 (Neu5Ac)1 (Cer)1) -> GDP + IV3-a-Neu5Ac,III4-a-Fuc-Lc4Cer ((Gal)2 (Glc)1 (GlcNAc)1 (LFuc)1 (Neu5Ac)1 (Cer)1)  (cytosol)
   Genes: FUT5 or FUT6 or FUT3

3. HMR_0863, EC 2.4.1.65
   Guanosine-5'-Diphosphate-L-Fucose + D-Glucosylceramide -> H+ + GDP + Lea glycolipid ((Gal)2 (Glc)1 (GlcNAc)1 (LFuc)1 (Cer)1)  (cytosol)
   Genes: FUT5 or FUT6 or FUT3

4. N-Acetyllactosaminide 3-Alpha-Galactosyltransferase, EC 2.4.1.87
   Uridine-5'-Diphosphate-D-Galactose + D-Glucosylceramide -> Uridine Diphosphate + (Gal)3 (Glc)1 (GlcNac)1 (Cer)1  (cytosol)

5. Galactoside 2-Alpha-L-Fucosyltransferase, EC 2.4.1.69
   Guanosine-5'-Diphosphate-L-Fucose + (Gal)3 (Glc)1 (GlcNac)1 (Cer)1 -> GDP + Gal-Alpha1->3(Fuc-Alpha1->2)Gal-Beta1->3GlcNac-Beta1->3LacCer  (cytosol)
   Genes: FUT1 or FUT2

6. 3-Galactosyl-N-Acetylglucosaminide 4-Alpha-L-Fucosyltransferase, EC 2.4.1.65
   Guanosine-5'-Diphosphate-L-Fucose + Fuc-alpha1->2Gal-beta1->3GlcNAc-beta1->3Gal-beta1->4Glc-beta1-1'Cer -> GDP + Leb glycolipid ((Gal)2 (Glc)1 (GlcNAc)1 (LFuc)2 (Cer)1)  (cytosol)
   Genes: FUT5 or FUT6 or FUT3

7. N-Acetyllactosaminide 3-Alpha-Galactosyltransferase, EC 2.4.1.87
   Uridine-5'-Diphosphate-D-Galactose + Paragloboside -> Uridine Diphosphate + NLc5Cer ((Gal)3 (Glc)1 (GlcNAc)1 (Cer)1)  (cytosol)

8. Galactoside 2-Alpha-L-Fucosyltransferase, EC 2.4.1.69
   Guanosine-5'-Diphosphate-L-Fucose + NLc5Cer ((Gal)3 (Glc)1 (GlcNAc)1 (Cer)1) -> GDP + Type II B Antigen  (cytosol)
   Genes: FUT1 or FUT2

9. HMR_0883, EC 2.4.1.69
   Guanosine-5'-Diphosphate-L-Fucose + Paragloboside -> GDP + Type IIH glycolipid ((Gal)2 (Glc)1 (GlcNAc)1 (LFuc)1 (Cer)1)  (cytosol)
   Genes: FUT1 or FUT2

10. HMR_0881, EC 2.4.1.37
   Uridine-5'-Diphosphate-D-Galactose + Type IIH glycolipid ((Gal)2 (Glc)1 (GlcNAc)1 (LFuc)1 (Cer)1) -> Uridine Diphosphate + Type II B Antigen  (cytosol)
   Genes: ABO or ABO

11. 4-Galactosyl-N-Acetylglucosaminide 3-Alpha-L-Fucosyltransferase, EC 2.4.1.152, 2.4.1.-
   Guanosine-5'-Diphosphate-L-Fucose + Type IIH glycolipid ((Gal)2 (Glc)1 (GlcNAc)1 (LFuc)1 (Cer)1) -> GDP + Ley glycolipid ((Gal)2 (Glc)1 (GlcNAc)1 (LFuc)2 (Cer)1)  (cytosol)
   Genes: FUT9 or FUT7 or FUT4

12. Glycoprotein-Fucosylgalactoside Alpha-N-Acetylgalactosaminyltransferase, EC 2.4.1.40
   Uridine-5'-Diphosphate-N-Acetyl-D-Galactosamine + Type IIH glycolipid ((Gal)2 (Glc)1 (GlcNAc)1 (LFuc)1 (Cer)1) -> Uridine Diphosphate + Type-II-A-Antigen  (cytosol)
   Genes: ABO or ABO

13. HMR_0885, EC 2.4.1.-
   Uridine-5'-Diphosphate-D-Galactose + Type-II-A-Antigen -> Uridine Diphosphate + (Gal)3 (GalNac)1 (Glc)1 (GlcNac)1 (LFuc)1 (Cer)1  (cytosol)

14. HMR_0886, EC 2.4.1.69
   Guanosine-5'-Diphosphate-L-Fucose + (Gal)3 (GalNac)1 (Glc)1 (GlcNac)1 (LFuc)1 (Cer)1 -> GDP + Type Iiih Glycolipid  (cytosol)
   Genes: FUT1 or FUT2

15. Glycoprotein-Fucosylgalactoside Alpha-N-Acetylgalactosaminyltransferase, EC 2.4.1.40
   Uridine-5'-Diphosphate-N-Acetyl-D-Galactosamine + Type Iiih Glycolipid -> H+ + Uridine Diphosphate + Type Iiia Glycolipid  (cytosol)
   Genes: ABO or ABO

16. 4-Galactosyl-N-Acetylglucosaminide 3-Alpha-L-Fucosyltransferase, EC 2.4.1.152, 2.4.1.65, 2.4.1.-
   Guanosine-5'-Diphosphate-L-Fucose + Paragloboside -> GDP + Lacto-N-fucopentaosyl III ceramide ((Gal)2 (Glc)1 (GlcNAc)1 (LFuc)1 (Cer)1)  (cytosol)
   Genes: FUT5 or FUT6 or FUT3 or FUT9 or FUT4

17. N-Acetyllactosaminide Beta-1, 3-N-Acetylglucosaminyltransferase, EC 2.4.1.149, 2.4.1.-
   Uridine-5'-Diphosphate-N-Acetyl-Alpha-D-Glucosamine + Nlc6Cer -> H+ + Uridine Diphosphate + Nlc7Cer  (cytosol)
   Genes: B3GNT2 or B4GAT1 or B3GNT4 or B3GNT3

18. HMR_0892, EC 2.4.1.-
   Uridine-5'-Diphosphate-D-Galactose + Nlc7Cer -> H+ + Uridine Diphosphate + Nlc8Cer  (cytosol)

19. 4-Galactosyl-N-Acetylglucosaminide 3-Alpha-L-Fucosyltransferase, EC 2.4.1.152, 2.4.1.65, 2.4.1.-
   Guanosine-5'-Diphosphate-L-Fucose + Nlc8Cer -> GDP + (Gal)4 (Glc)1 (GlcNac)3 (LFuc)1 (Cer)1  (cytosol)
   Genes: FUT5 or FUT6 or FUT3 or FUT9 or FUT4

20. 4-Galactosyl-N-Acetylglucosaminide 3-Alpha-L-Fucosyltransferase, EC 2.4.1.152, 2.4.1.65, 2.4.1.-
   Guanosine-5'-Diphosphate-L-Fucose + (Gal)4 (Glc)1 (GlcNac)3 (LFuc)1 (Cer)1 -> GDP + (Gal)4 (Glc)1 (GlcNAc)3 (LFuc)2 (Cer)1  (cytosol)
   Genes: FUT5 or FUT6 or FUT3 or FUT9 or FUT4

21. 4-Galactosyl-N-Acetylglucosaminide 3-Alpha-L-Fucosyltransferase, EC 2.4.1.152, 2.4.1.65, 2.4.1.-
   Guanosine-5'-Diphosphate-L-Fucose + (Gal)4 (Glc)1 (GlcNAc)3 (LFuc)2 (Cer)1 -> GDP + (Gal)4 (Glc)1 (GlcNac)3 (LFuc)3 (Cer)1  (cytosol)
   Genes: FUT5 or FUT6 or FUT3 or FUT9 or FUT4

22. 4-Galactosyl-N-Acetylglucosaminide 3-Alpha-L-Fucosyltransferase, EC 2.4.1.152, 2.4.1.65, 2.4.1.-
   Guanosine-5'-Diphosphate-L-Fucose + Nlc6Cer -> H+ + GDP + V3Fuc-Nlc6Cer  (cytosol)
   Genes: FUT5 or FUT6 or FUT3 or FUT9 or FUT4

23. 4-Galactosyl-N-Acetylglucosaminide 3-Alpha-L-Fucosyltransferase, EC 2.4.1.152, 2.4.1.65, 2.4.1.-
   Guanosine-5'-Diphosphate-L-Fucose + V3Fuc-Nlc6Cer -> GDP + V3Fuc,III3Fuc-nLc6Cer ((Gal)3 (Glc)1 (GlcNAc)2 (LFuc)2 (Cer)1)  (cytosol)
   Genes: FUT5 or FUT6 or FUT3 or FUT9 or FUT4

24. HMR_0898, EC 2.4.1.69
   Guanosine-5'-Diphosphate-L-Fucose + Nlc6Cer -> H+ + GDP + Vi2Fuc-Nlc6  (cytosol)
   Genes: FUT1 or FUT2

25. 4-Galactosyl-N-Acetylglucosaminide 3-Alpha-L-Fucosyltransferase, EC 2.4.1.152, 2.4.1.65, 2.4.1.-
   Guanosine-5'-Diphosphate-L-Fucose + Vi2Fuc-Nlc6 -> GDP + (Gal)3 (Glc)1 (GlcNac)2 (LFuc)2 (Cer)1  (cytosol)
   Genes: FUT5 or FUT6 or FUT3 or FUT9 or FUT4

26. 4-Galactosyl-N-Acetylglucosaminide 3-Alpha-L-Fucosyltransferase, EC 2.4.1.152, 2.4.1.65, 2.4.1.-
   Guanosine-5'-Diphosphate-L-Fucose + (Gal)3 (Glc)1 (GlcNac)2 (LFuc)2 (Cer)1 -> GDP + (Gal)3 (Glc)1 (GlcNac)2 (LFuc)3 (Cer)1  (cytosol)
   Genes: FUT5 or FUT6 or FUT3 or FUT9 or FUT4

27. Fucosylgalactoside 3-Alpha-Galactosyltransferase, EC 2.4.1.37
   Uridine-5'-Diphosphate-D-Galactose + Vi2Fuc-Nlc6 -> H+ + Uridine Diphosphate + (Gal)4 (Glc)1 (GlcNac)2 (LFuc)1 (Cer)1  (cytosol)
   Genes: ABO or ABO

28. Glycoprotein-Fucosylgalactoside Alpha-N-Acetylgalactosaminyltransferase, EC 2.4.1.40
   Uridine-5'-Diphosphate-N-Acetyl-D-Galactosamine + Vi2Fuc-Nlc6 -> Uridine Diphosphate + (Gal)3 (GalNac)1 (Glc)1 (GlcNac)2 (LFuc)1 (Cer)1  (cytosol)
   Genes: ABO or ABO

29. HMR_0903, EC 2.4.1.-
   Uridine-5'-Diphosphate-D-Galactose + (Gal)3 (GalNac)1 (Glc)1 (GlcNac)2 (LFuc)1 (Cer)1 -> Uridine Diphosphate + (Gal)4 (GalNac)1 (Glc)1 (GlcNac)2 (LFuc)1 (Cer)1  (cytosol)

30. HMR_0904, EC 2.4.1.69
   Guanosine-5'-Diphosphate-L-Fucose + (Gal)4 (GalNac)1 (Glc)1 (GlcNac)2 (LFuc)1 (Cer)1 -> GDP + (Gal)4 (GalNac)1 (Glc)1 (GlcNac)2 (LFuc)2 (Cer)1  (cytosol)
   Genes: FUT1 or FUT2

31. Glycoprotein-Fucosylgalactoside Alpha-N-Acetylgalactosaminyltransferase, EC 2.4.1.40
   Uridine-5'-Diphosphate-N-Acetyl-D-Galactosamine + (Gal)4 (GalNac)1 (Glc)1 (GlcNac)2 (LFuc)2 (Cer)1 -> Uridine Diphosphate + Type Iiiab  (cytosol)
   Genes: ABO or ABO

Genes: ST3GAL4, ST3GAL3, FUT5, FUT6, FUT3, FUT1, FUT2, ABO, FUT9, FUT7, FUT4, B3GNT2, B4GAT1, B3GNT4, B3GNT3

Subsystem: Glycosphingolipid biosynthesis - lacto and neolacto series